iCR744 (opencobra/m_model_collection): Fatty acid activation
Organism: an organism or community that the file does not name
4 reactions and 5 genes.
The model file names no subsystems; reactions are grouped by the subsystem or pathway that their identifiers have in BiGG, VMH, KEGG or MetaCyc, so a group may be only a fragment of its pathway.

1. fatty-acid--CoA ligase (hexadecanoate), EC 6.2.1.3
   hdca + atp + coa <-> ppi + pmtcoa + amp  (cytoplasm)
   Genes: Rfer_1006 or Rfer_0699 or Rfer_3284 or Rfer_4067

2. fatty-acid--CoA ligase (hexadecenoate)
   atp + coa + hdcea <-> ppi + hdcoa + amp  (cytoplasm)
   Genes: Rfer_3752

3. fatty-acid--CoA ligase (octadecanoate), EC 6.2.1.3
   ocdca + atp + coa <-> ppi + strcoa + amp  (cytoplasm)
   Genes: Rfer_1006 or Rfer_0699 or Rfer_3284 or Rfer_4067

4. fatty-acid--CoA ligase (octadecenoate)
   ocdcea + atp + coa <-> ppi + odecoa + amp  (cytoplasm)
   Genes: Rfer_1006 or Rfer_0699 or Rfer_3284 or Rfer_4067

Genes: Rfer_1006, Rfer_0699, Rfer_3284, Rfer_4067, Rfer_3752